Pathway: Metabolic pathways - Dyella caseinilytica (part 4 of 8)
KEGG pathway dcs01100
Organism: Dyella caseinilytica (Prokaryotes > Bacteria > other Gammaproteobacteria > Dyella)
Genes are placed on KEGG's reference pathway by orthology. The organism may not use every step.

## Thiamine salvage pathway, HMP/HET => TMP (module M00899, complete in this genome)
3. 4-Amino-2-methyl-5-(phosphooxymethyl)pyrimidine <=> 4-Amino-5-hydroxymethyl-2-methylpyrimidine diphosphate. ATP + 4-Amino-2-methyl-5-(phosphooxymethyl)pyrimidine <=> ADP + 4-Amino-5-hydroxymethyl-2-methylpyrimidine diphosphate (R04509, EC 2.7.4.7). Catalysed by hydroxymethylpyrimidine/phosphomethylpyrimidine kinase: thiD.
4. 4-Amino-5-hydroxymethyl-2-methylpyrimidine diphosphate + 4-Methyl-5-(2-phosphooxyethyl)thiazole <=> Thiamin monophosphate. 4-Amino-5-hydroxymethyl-2-methylpyrimidine diphosphate + 4-Methyl-5-(2-phosphooxyethyl)thiazole <=> Diphosphate + Thiamin monophosphate (R03223, EC 2.5.1.3). Catalysed by thiamine-phosphate pyrophosphorylase: thiE (ISN74_09325).

## UDP-MurNAc biosynthesis, anhMurNAc => UDP-MurNAc (module M00996, complete in this genome)
1. 1,6-Anhydro-N-acetyl-beta-muramate <=> N-Acetylmuramic acid 6-phosphate. ATP + 1,6-Anhydro-N-acetyl-beta-muramate + H2O <=> ADP + N-Acetylmuramic acid 6-phosphate (R12755, EC 2.7.1.170). Catalysed by anhydro-N-acetylmuramic acid kinase: ISN74_00565.
2. N-Acetylmuramic acid 6-phosphate <=> N-Acetylmuramate. N-Acetylmuramic acid 6-phosphate + H2O <=> N-Acetylmuramate + Orthophosphate (R11785, EC 3.1.3.105). Catalysed by N-acetyl-D-muramate 6-phosphate phosphatase: ISN74_04815.
3. N-Acetylmuramate <=> N-Acetylmuramic acid alpha-1-phosphate. N-Acetylmuramate + ATP <=> N-Acetylmuramic acid alpha-1-phosphate + ADP (R11024, EC 2.7.1.221). Catalysed by N-acetylmuramate 1-kinase: ISN74_04190.
4. N-Acetylmuramic acid alpha-1-phosphate <=> UDP-N-acetylmuramate. N-Acetylmuramic acid alpha-1-phosphate + UTP <=> UDP-N-acetylmuramate + Diphosphate (R11025, EC 2.7.7.99). Catalysed by N-acetyl-alpha-D-muramate 1-phosphate uridylyltransferase: ISN74_04185.

## Phenylalanine biosynthesis, chorismate => phenylpyruvate => phenylalanine (module M00024, complete in this genome)
1. Chorismate <=> Prephenate (R01715, EC 5.4.99.5). Catalysed by chorismate mutase / prephenate dehydratase: pheA (ISN74_10700).
2. Prephenate <=> Phenylpyruvate. Prephenate <=> Phenylpyruvate + H2O + CO2 (R01373, EC 4.2.1.51). Catalysed by chorismate mutase / prephenate dehydratase: pheA.
3. Phenylpyruvate <=> L-Phenylalanine. L-Phenylalanine + 2-Oxoglutarate <=> Phenylpyruvate + L-Glutamate (R00694, EC 2.6.1.1, 2.6.1.57, 2.6.1.9). Catalysed by aspartate aminotransferase: ISN74_06045; histidinol-phosphate aminotransferase: hisC; aromatic-amino-acid transaminase: ISN74_00840.

## Proline biosynthesis, glutamate => proline (module M00015, complete in this genome)
1. L-Glutamate <=> L-Glutamyl 5-phosphate. ATP + L-Glutamate <=> ADP + L-Glutamyl 5-phosphate (R00239, EC 2.7.2.11). Catalysed by glutamate 5-kinase: proB (ISN74_04910).
2. L-Glutamyl 5-phosphate <=> L-Glutamate 5-semialdehyde. L-Glutamate 5-semialdehyde + Orthophosphate + NADP+ <=> L-Glutamyl 5-phosphate + NADPH + H+ (R03313, EC 1.2.1.41). Catalysed by glutamate-5-semialdehyde dehydrogenase: ISN74_04915.
3. L-Glutamate 5-semialdehyde <=> (S)-1-Pyrroline-5-carboxylate. L-Glutamate 5-semialdehyde <=> (S)-1-Pyrroline-5-carboxylate + H2O (R03314). Non-enzymatic.
4. (S)-1-Pyrroline-5-carboxylate <=> L-Proline. L-Proline + NADP+ <=> (S)-1-Pyrroline-5-carboxylate + NADPH + H+ (R01251, EC 1.5.1.2). Catalysed by pyrroline-5-carboxylate reductase: ISN74_03805.

## UDP-Glc biosynthesis, Glc => UDP-Glc (module M00549, complete in this genome)
1. alpha-D-Glucose <=> alpha-D-Glucose 6-phosphate. Reaction R01786 (glk, ISN74_10330), as in step 1 of module M00001.
2. alpha-D-Glucose 6-phosphate <=> D-Glucose 1-phosphate. D-Glucose 1-phosphate <=> alpha-D-Glucose 6-phosphate (R00959, EC 5.4.2.2). Catalysed by phosphoglucomutase: ISN74_09055, ISN74_09615; phosphomannomutase / phosphoglucomutase: ISN74_00535, ISN74_16795.
3. D-Glucose 1-phosphate <=> UDP-glucose. UTP + D-Glucose 1-phosphate <=> Diphosphate + UDP-glucose (R00289, EC 2.7.7.9). Catalysed by UTP--glucose-1-phosphate uridylyltransferase: galU (ISN74_08945).

## Phosphatidylcholine (PC) biosynthesis, PE => PC (module M00091, complete in this genome)
1. Phosphatidylethanolamine <=> Phosphatidyl-N-methylethanolamine. S-Adenosyl-L-methionine + Phosphatidylethanolamine <=> S-Adenosyl-L-homocysteine + Phosphatidyl-N-methylethanolamine (R02056, EC 2.1.1.17). Catalysed by phosphatidylethanolamine/phosphatidyl-N-methylethanolamine N-methyltransferase: ISN74_16725.
2. Phosphatidyl-N-methylethanolamine <=> Phosphatidyl-N-dimethylethanolamine. S-Adenosyl-L-methionine + Phosphatidyl-N-methylethanolamine <=> S-Adenosyl-L-homocysteine + Phosphatidyl-N-dimethylethanolamine (R03424, EC 2.1.1.71). Catalysed by phosphatidylethanolamine/phosphatidyl-N-methylethanolamine N-methyltransferase: ISN74_16725.
3. Phosphatidyl-N-dimethylethanolamine <=> Phosphatidylcholine. S-Adenosyl-L-methionine + Phosphatidyl-N-dimethylethanolamine <=> S-Adenosyl-L-homocysteine + Phosphatidylcholine (R01320, EC 2.1.1.71). Catalysed by phosphatidylethanolamine/phosphatidyl-N-methylethanolamine N-methyltransferase: ISN74_16725.

## Phosphatidylethanolamine (PE) biosynthesis, PA => PS => PE (module M00093, complete in this genome)
1. Phosphatidate <=> CDP-diacylglycerol. CTP + Phosphatidate <=> Diphosphate + CDP-diacylglycerol (R01799, EC 2.7.7.41). Catalysed by phosphatidate cytidylyltransferase: ISN74_14125.
2. CDP-diacylglycerol <=> Phosphatidylserine. CDP-diacylglycerol + L-Serine <=> CMP + Phosphatidylserine (R01800, EC 2.7.8.8). Catalysed by CDP-diacylglycerol---serine O-phosphatidyltransferase: pssA (ISN74_00820); CDP-diacylglycerol---serine O-phosphatidyltransferase: pssA (ISN74_15065).
3. Phosphatidylserine <=> Phosphatidylethanolamine. Phosphatidylserine <=> Phosphatidylethanolamine + CO2 (R02055, EC 4.1.1.65). Catalysed by phosphatidylserine decarboxylase: psd (ISN74_11790).

## GDP-Man biosynthesis, Fru-6P => GDP-Man (module M01000, complete in this genome)
1. D-Fructose 6-phosphate <=> D-Mannose 6-phosphate. D-Mannose 6-phosphate <=> D-Fructose 6-phosphate (R00772, EC 5.3.1.8). Catalysed by mannose-1-phosphate guanylyltransferase / mannose-6-phosphate isomerase: ISN74_16855.
2. D-Mannose 6-phosphate <=> D-Mannose 1-phosphate (R01818, EC 5.4.2.8). Catalysed by phosphomannomutase / phosphoglucomutase: ISN74_00535, ISN74_16795.
3. D-Mannose 1-phosphate <=> GDP-mannose. GTP + D-Mannose 1-phosphate <=> Diphosphate + GDP-mannose (R00885, EC 2.7.7.13). Catalysed by mannose-1-phosphate guanylyltransferase / mannose-6-phosphate isomerase: ISN74_16855.

## GDP-6-deoxy-Tal biosynthesis, GDP-Man => GDP-6-deoxy-Tal (module M01019, complete in this genome)
1. GDP-mannose <=> GDP-4-dehydro-6-deoxy-D-mannose. GDP-mannose <=> GDP-4-dehydro-6-deoxy-D-mannose + H2O (R00888, EC 4.2.1.47). Catalysed by GDPmannose 4,6-dehydratase: gmd (ISN74_16805).
2. GDP-4-dehydro-6-deoxy-D-mannose <=> GDP-6-deoxy-D-talose. GDP-6-deoxy-D-talose + NAD+ <=> GDP-4-dehydro-6-deoxy-D-mannose + NADH + H+ (R03396, EC 1.1.1.135). Catalysed by GDP-6-deoxy-D-talose 4-dehydrogenase: ISN74_16800. Alternatively: GDP-6-deoxy-D-talose + NADP+ <=> GDP-4-dehydro-6-deoxy-D-mannose + NADPH + H+ (R03398, EC 1.1.1.135). Catalysed by GDP-6-deoxy-D-talose 4-dehydrogenase: ISN74_16800.

## C10-C20 isoprenoid biosynthesis, bacteria (module M00364, complete in this genome)
1. Dimethylallyl diphosphate + Isopentenyl diphosphate <=> Geranyl diphosphate. Dimethylallyl diphosphate + Isopentenyl diphosphate <=> Diphosphate + Geranyl diphosphate (R01658, EC 2.5.1.1). Catalysed by farnesyl diphosphate synthase: ISN74_14220.
2. Geranyl diphosphate + Isopentenyl diphosphate <=> trans,trans-Farnesyl diphosphate. Geranyl diphosphate + Isopentenyl diphosphate <=> Diphosphate + trans,trans-Farnesyl diphosphate (R02003, EC 2.5.1.10). Catalysed by farnesyl diphosphate synthase: ISN74_14220.
3. trans,trans-Farnesyl diphosphate + Isopentenyl diphosphate <=> Geranylgeranyl diphosphate. Reaction R02061. No gene is listed for this step.

## Cysteine biosynthesis, homocysteine + serine => cysteine (module M00338, complete in this genome)
1. L-Serine + L-Homocysteine <=> L-Cystathionine. L-Serine + L-Homocysteine <=> L-Cystathionine + H2O (R01290, EC 4.2.1.22). Catalysed by cystathionine beta-synthase: ISN74_17045.
2. L-Cystathionine <=> L-Cysteine. L-Cystathionine + H2O <=> L-Cysteine + Ammonia + 2-Oxobutanoate (R01001, EC 4.4.1.1). Catalysed by cystathionine gamma-lyase: ISN74_16830.

## Glutathione biosynthesis, glutamate => glutathione (module M00118, complete in this genome)
1. L-Glutamate <=> gamma-L-Glutamyl-L-cysteine. ATP + L-Glutamate + L-Cysteine <=> ADP + Orthophosphate + gamma-L-Glutamyl-L-cysteine (R00894, EC 6.3.2.2). Catalysed by glutamate---cysteine ligase: ISN74_17520.
2. gamma-L-Glutamyl-L-cysteine <=> Glutathione. ATP + gamma-L-Glutamyl-L-cysteine + Glycine <=> ADP + Orthophosphate + Glutathione (R00497, EC 6.3.2.3). Catalysed by glutathione synthase: gshB (ISN74_03850).

## Proline degradation, proline => glutamate (module M00970, complete in this genome)
1. L-Proline <=> (S)-1-Pyrroline-5-carboxylate. L-Proline + Quinone <=> (S)-1-Pyrroline-5-carboxylate + Hydroquinone (R01253, EC 1.5.5.2). Catalysed by RHH-type transcriptional regulator, proline utilization regulon repressor / proline dehydrogenase / delta 1-pyrroline-5-carboxylate dehydrogenase: putA (ISN74_01235).
2. (S)-1-Pyrroline-5-carboxylate <=> L-Glutamate 5-semialdehyde. L-Glutamate 5-semialdehyde <=> (S)-1-Pyrroline-5-carboxylate + H2O (R03314). Non-enzymatic.
3. L-Glutamate 5-semialdehyde <=> L-Glutamate. L-Glutamate 5-semialdehyde + NADP+ + H2O <=> L-Glutamate + NADPH + H+ (R13148, EC 1.2.1.88). Catalysed by RHH-type transcriptional regulator, proline utilization regulon repressor / proline dehydrogenase / delta 1-pyrroline-5-carboxylate dehydrogenase: putA.

## UDP-GlcA/GalA biosynthesis, UDP-Glc => UDP-GlcA => UDP-GalA (module M00999, complete in this genome)
1. UDP-glucose <=> UDP-glucuronate. UDP-glucose + H2O + 2 NAD+ <=> UDP-glucuronate + 2 NADH + 2 H+ (R00286, EC 1.1.1.22). Catalysed by UDPglucose 6-dehydrogenase: ISN74_07375.
2. UDP-glucuronate <=> UDP-D-galacturonate (R01385, EC 5.1.3.6). Catalysed by UDP-glucuronate 4-epimerase: ISN74_04040, ISN74_19480.

## Tetrahydrofolate biosynthesis, GTP => THF (module M00126, partly present)
1. GTP <=> Formamidopyrimidine nucleoside triphosphate. Reaction R00428 (folE, ISN74_04825), as in step 1 of module M00988.
2. Formamidopyrimidine nucleoside triphosphate <=> 2,5-Diaminopyrimidine nucleoside triphosphate. Reaction R05046 (folE, ISN74_04825), as in step 2 of module M00988.
3. 2,5-Diaminopyrimidine nucleoside triphosphate <=> 2,5-Diamino-6-(5'-triphosphoryl-3',4'-trihydroxy-2'-oxopentyl)-amino-4-oxopyrimidine. Reaction R05048 (folE, ISN74_04825), as in step 3 of module M00988.
4. 2,5-Diamino-6-(5'-triphosphoryl-3',4'-trihydroxy-2'-oxopentyl)-amino-4-oxopyrimidine <=> 7,8-Dihydroneopterin 3'-triphosphate. Reaction R04639 (folE, ISN74_04825), as in step 4 of module M00988.
5. 7,8-Dihydroneopterin 3'-triphosphate <=> Dihydroneopterin phosphate. Reaction R04638. No gene is listed for this step.
6. Dihydroneopterin phosphate <=> 7,8-Dihydroneopterin. Reaction R04621. No gene is listed for this step.
7. 7,8-Dihydroneopterin <=> 6-(Hydroxymethyl)-7,8-dihydropterin. 7,8-Dihydroneopterin <=> Glycolaldehyde + 6-(Hydroxymethyl)-7,8-dihydropterin (R03504, EC 4.1.2.25). Catalysed by 7,8-dihydroneopterin aldolase/epimerase/oxygenase: folB (ISN74_01365).
8. 6-(Hydroxymethyl)-7,8-dihydropterin <=> 6-Hydroxymethyl-7,8-dihydropterin diphosphate. ATP + 6-(Hydroxymethyl)-7,8-dihydropterin <=> AMP + 6-Hydroxymethyl-7,8-dihydropterin diphosphate (R03503, EC 2.7.6.3). Catalysed by 2-amino-4-hydroxy-6-hydroxymethyldihydropteridine diphosphokinase: folK (ISN74_01370), folK (ISN74_06210).
9. From the product of step 7: 6-(Hydroxymethyl)-7,8-dihydropterin <=> Dihydropteroate. 6-(Hydroxymethyl)-7,8-dihydropterin + 4-Aminobenzoate <=> Dihydropteroate + H2O (R03066, EC 2.5.1.15). Catalysed by dihydropteroate synthase: folP (ISN74_08200).
10. From the product of step 8: 6-Hydroxymethyl-7,8-dihydropterin diphosphate <=> Dihydropteroate. 6-Hydroxymethyl-7,8-dihydropterin diphosphate + 4-Aminobenzoate <=> Diphosphate + Dihydropteroate (R03067, EC 2.5.1.15). Catalysed by dihydropteroate synthase: folP.
11. Dihydropteroate <=> Dihydrofolate. ATP + Dihydropteroate + L-Glutamate <=> ADP + Orthophosphate + Dihydrofolate (R02237, EC 6.3.2.12, 6.3.2.17). Catalysed by dihydrofolate synthase / folylpolyglutamate synthase: folC (ISN74_11280).
12. Dihydrofolate <=> Tetrahydrofolate. Tetrahydrofolate + NAD+ <=> Dihydrofolate + NADH + H+ (R00936, EC 1.5.1.3). Catalysed by dihydrofolate reductase: ISN74_03420. Alternatively: Tetrahydrofolate + NADP+ <=> Dihydrofolate + NADPH + H+ (R00939, EC 1.5.1.3). Catalysed by dihydrofolate reductase: ISN74_03420.

## KDO2-lipid A biosynthesis, Raetz pathway, LpxL-LpxM type (module M00060, partly present)
1. UDP-N-acetyl-alpha-D-glucosamine <=> UDP-3-O-(3-hydroxytetradecanoyl)-N-acetylglucosamine. (3R)-3-Hydroxytetradecanoyl-[acyl-carrier protein] + UDP-N-acetyl-alpha-D-glucosamine <=> Acyl-carrier protein + UDP-3-O-(3-hydroxytetradecanoyl)-N-acetylglucosamine (R04567, EC 2.3.1.129). Catalysed by UDP-N-acetylglucosamine acyltransferase: lpxA (ISN74_14155).
2. UDP-3-O-(3-hydroxytetradecanoyl)-N-acetylglucosamine <=> UDP-3-O-(3-hydroxytetradecanoyl)-D-glucosamine. UDP-3-O-(3-hydroxytetradecanoyl)-N-acetylglucosamine + H2O <=> UDP-3-O-(3-hydroxytetradecanoyl)-D-glucosamine + Acetate (R04587, EC 3.5.1.108). Catalysed by UDP-3-O-[3-hydroxymyristoyl] N-acetylglucosamine deacetylase: ISN74_02430.
3. UDP-3-O-(3-hydroxytetradecanoyl)-D-glucosamine <=> UDP-2,3-bis(3-hydroxytetradecanoyl)glucosamine. UDP-3-O-(3-hydroxytetradecanoyl)-D-glucosamine + (3R)-3-Hydroxytetradecanoyl-[acyl-carrier protein] <=> UDP-2,3-bis(3-hydroxytetradecanoyl)glucosamine + Acyl-carrier protein (R04550, EC 2.3.1.191). Catalysed by UDP-3-O-[3-hydroxymyristoyl] glucosamine N-acyltransferase: lpxD (ISN74_14145).
4. UDP-2,3-bis(3-hydroxytetradecanoyl)glucosamine <=> Lipid X. UDP-2,3-bis(3-hydroxytetradecanoyl)glucosamine + H2O <=> UMP + Lipid X (R04549, EC 3.6.1.54). Catalysed by UDP-2,3-diacylglucosamine hydrolase: lpxH (ISN74_06095).
5. UDP-2,3-bis(3-hydroxytetradecanoyl)glucosamine + Lipid X <=> Lipid A disaccharide. UDP-2,3-bis(3-hydroxytetradecanoyl)glucosamine + Lipid X <=> UDP + Lipid A disaccharide (R04606, EC 2.4.1.182). Catalysed by lipid-A-disaccharide synthase: lpxB (ISN74_14160).
6. Lipid A disaccharide <=> 2,3,2'3'-Tetrakis(3-hydroxytetradecanoyl)-D-glucosaminyl-1,6-beta-D-glucosamine 1,4'-bisphosphate. ATP + Lipid A disaccharide <=> ADP + 2,3,2'3'-Tetrakis(3-hydroxytetradecanoyl)-D-glucosaminyl-1,6-beta-D-glucosamine 1,4'-bisphosphate (R04657, EC 2.7.1.130). Catalysed by tetraacyldisaccharide 4'-kinase: ISN74_06660.
7. 2,3,2'3'-Tetrakis(3-hydroxytetradecanoyl)-D-glucosaminyl-1,6-beta-D-glucosamine 1,4'-bisphosphate <=> 3-Deoxy-D-manno-octulosonyl-lipid IV(A). 2,3,2'3'-Tetrakis(3-hydroxytetradecanoyl)-D-glucosaminyl-1,6-beta-D-glucosamine 1,4'-bisphosphate + CMP-3-deoxy-D-manno-octulosonate <=> 3-Deoxy-D-manno-octulosonyl-lipid IV(A) + CMP (R04658, EC 2.4.99.12). Catalysed by 3-deoxy-D-manno-octulosonic-acid transferase: waaA (ISN74_01980).
8. 3-Deoxy-D-manno-octulosonyl-lipid IV(A) <=> KDO2-lipid IVA. 3-Deoxy-D-manno-octulosonyl-lipid IV(A) + CMP-3-deoxy-D-manno-octulosonate <=> KDO2-lipid IVA + CMP (R05074, EC 2.4.99.13). Catalysed by 3-deoxy-D-manno-octulosonic-acid transferase: waaA.
9. KDO2-lipid IVA <=> Lauroyl-KDO2-lipid IV(A). Dodecanoyl-[acyl-carrier protein] + KDO2-lipid IVA <=> Lauroyl-KDO2-lipid IV(A) + Acyl-carrier protein (R05146, EC 2.3.1.241). Catalysed by Kdo2-lipid IVA lauroyltransferase/acyltransferase: lpxL (ISN74_01975), ISN74_19320.
10. Lauroyl-KDO2-lipid IV(A) <=> KDO2-lipid A. Reaction R05075. No gene is listed for this step.

## Methionine biosynthesis, aspartate => homoserine => methionine (module M00017, partly present)
1. L-Aspartate <=> 4-Phospho-L-aspartate. Reaction R00480 (ISN74_03610), as in step 1 of module M00016.
2. 4-Phospho-L-aspartate <=> L-Aspartate 4-semialdehyde. Reaction R02291 (ISN74_11760), as in step 2 of module M00016.
3. L-Aspartate 4-semialdehyde <=> L-Homoserine. Reaction R01773 (ISN74_02225, ISN74_18890), as in step 3 of module M00018. Alternatively: Reaction R01775 (ISN74_02225, ISN74_18890), as in step 3 of module M00018.
4. L-Homoserine <=> O-Succinyl-L-homoserine. Succinyl-CoA + L-Homoserine <=> CoA + O-Succinyl-L-homoserine (R01777, EC 2.3.1.46). Catalysed by homoserine O-acetyltransferase/O-succinyltransferase: ISN74_02215, ISN74_06480.
5. O-Succinyl-L-homoserine <=> L-Cystathionine. O-Succinyl-L-homoserine + L-Cysteine <=> L-Cystathionine + Succinate (R03260, EC 2.5.1.48). Catalysed by cystathionine gamma-synthase: metB (ISN74_02220).
6. From the product of step 3: L-Homoserine <=> O-Phospho-L-homoserine. Reaction R01771 (ISN74_18895), as in step 4 of module M00018.
7. O-Phospho-L-homoserine <=> L-Cystathionine. Reaction R13363. No gene is listed for this step.
8. L-Cystathionine <=> L-Homocysteine. Reaction R01286. No gene is listed for this step.
9. L-Homocysteine <=> L-Methionine. 5-Methyltetrahydrofolate + L-Homocysteine <=> Tetrahydrofolate + L-Methionine (R00946, EC 2.1.1.13). Catalysed by 5-methyltetrahydrofolate--homocysteine methyltransferase: ISN74_12530, metH (ISN74_12535). Alternatively: 5-Methyltetrahydropteroyltri-L-glutamate + L-Homocysteine <=> Tetrahydropteroyltri-L-glutamate + L-Methionine (R04405, EC 2.1.1.14). Catalysed by 5-methyltetrahydropteroyltriglutamate--homocysteine methyltransferase: metE (ISN74_02300).

## Reductive citrate cycle (Arnon-Buchanan cycle) (module M00173, partly present)
1. Acetyl-CoA <=> Pyruvate. Reaction R01196 or R10866. No gene is listed for this step.
2. Pyruvate <=> Phosphoenolpyruvate. ATP + Pyruvate + H2O <=> AMP + Phosphoenolpyruvate + Orthophosphate (R00199, EC 2.7.9.2). Catalysed by pyruvate, water dikinase: ppsA (ISN74_07335).
3. Phosphoenolpyruvate <=> Oxaloacetate. Orthophosphate + Oxaloacetate <=> H2O + Phosphoenolpyruvate + CO2 (R00345, EC 4.1.1.31). Catalysed by phosphoenolpyruvate carboxylase: ppc (ISN74_02260).
4. Oxaloacetate <=> (S)-Malate. Reaction R00342 (ISN74_06050), as in step 10 of module M00009.
5. (S)-Malate <=> Fumarate. Reaction R01082 (ISN74_03605, ISN74_07135), as in step 9 of module M00009.
6. Fumarate <=> Succinate. Reaction R02164 (ISN74_06610, ISN74_06615, sdhC, sdhD), as in step 8 of module M00009.
7. Succinate <=> Succinyl-CoA. Reaction R00405 (sucD, sucC), as in step 7 of module M00009.
8. Succinyl-CoA <=> 2-Oxoglutarate. Reaction R01197. No gene is listed for this step.
9. 2-Oxoglutarate <=> Isocitrate. Reaction R00267 (ISN74_18020), as in step 3 of module M00009.
10. Isocitrate <=> cis-Aconitate. Reaction R01900 (acnB, acnA), as in step 2 of module M00009.
11. cis-Aconitate <=> Citrate. Reaction R01325 (acnB, acnA), as in step 2 of module M00009.
12. Citrate <=> (3S)-Citryl-CoA. Reaction R01322. No gene is listed for this step.
13. (3S)-Citryl-CoA <=> Oxaloacetate + Acetyl-CoA. Reaction R00354. No gene is listed for this step.

## Ubiquinone biosynthesis, prokaryotes, chorismate (+ polyprenyl-PP) => ubiquinol (module M00117, partly present)
1. Chorismate <=> 4-Hydroxybenzoate. 4-Hydroxybenzoate + Pyruvate <=> Chorismate (R01302, EC 4.1.3.40). Catalysed by chorismate lyase / 3-hydroxybenzoate synthase: ISN74_19060.
2. 4-Hydroxybenzoate + all-trans-Polyprenyl diphosphate <=> 4-Hydroxy-3-polyprenylbenzoate. all-trans-Polyprenyl diphosphate + 4-Hydroxybenzoate <=> 4-Hydroxy-3-polyprenylbenzoate + Diphosphate (R05000, EC 2.5.1.39). Catalysed by 4-hydroxybenzoate polyprenyltransferase: ubiA (ISN74_00750).
3. 4-Hydroxy-3-polyprenylbenzoate <=> 2-Polyprenylphenol. Reaction R04985. No gene is listed for this step.
4. 2-Polyprenylphenol <=> 2-Polyprenyl-6-hydroxyphenol. 2-Polyprenylphenol + NADPH + H+ + Oxygen <=> 2-Polyprenyl-6-hydroxyphenol + NADP+ + H2O (R08768, EC 1.14.13.240). Catalysed by 2-polyprenylphenol 6-hydroxylase: ISN74_02505.
5. 2-Polyprenyl-6-hydroxyphenol <=> 2-Polyprenyl-6-methoxyphenol. 2-Polyprenyl-6-hydroxyphenol + S-Adenosyl-L-methionine <=> 2-Polyprenyl-6-methoxyphenol + S-Adenosyl-L-homocysteine (R08769, EC 2.1.1.222). Catalysed by 2-polyprenyl-6-hydroxyphenyl methylase / 3-demethylubiquinone-9 3-methyltransferase: ubiG (ISN74_04810).
6. 2-Polyprenyl-6-methoxyphenol <=> 2-Methoxy-6-all-trans-polyprenyl-1,4-benzoquinol. 2-Polyprenyl-6-methoxyphenol + Oxygen <=> 2-Methoxy-6-all-trans-polyprenyl-1,4-benzoquinol + H2O (R12658, EC 1.14.13.-). Catalysed by 2-octaprenyl-6-methoxyphenol hydroxylase: ubiH (ISN74_02500).
7. 2-Methoxy-6-all-trans-polyprenyl-1,4-benzoquinol <=> 5-Methoxy-2-methyl-3-(all-trans-polyprenyl)benzene-1,4-diol. S-Adenosyl-L-methionine + 2-Methoxy-6-all-trans-polyprenyl-1,4-benzoquinol <=> S-Adenosyl-L-homocysteine + 5-Methoxy-2-methyl-3-(all-trans-polyprenyl)benzene-1,4-diol (R09737, EC 2.1.1.201). Catalysed by demethylmenaquinone methyltransferase / 2-methoxy-6-polyprenyl-1,4-benzoquinol methylase: ubiE (ISN74_00905).
8. 5-Methoxy-2-methyl-3-(all-trans-polyprenyl)benzene-1,4-diol <=> 3-Demethylubiquinol. 5-Methoxy-2-methyl-3-(all-trans-polyprenyl)benzene-1,4-diol + Reduced acceptor + Oxygen <=> 3-Demethylubiquinol + Acceptor + H2O (R12067, EC 1.14.99.60). Catalysed by 3-demethoxyubiquinol 3-hydroxylase: coq7 (ISN74_15890).
9. 3-Demethylubiquinol <=> Ubiquinol. S-Adenosyl-L-methionine + 3-Demethylubiquinol <=> S-Adenosyl-L-homocysteine + Ubiquinol (R12657, EC 2.1.1.64). Catalysed by 2-polyprenyl-6-hydroxyphenyl methylase / 3-demethylubiquinone-9 3-methyltransferase: ubiG.

## NAD biosynthesis, tryptophan => quinolinate => NAD (module M00912, partly present)
1. L-Tryptophan <=> L-Formylkynurenine. L-Tryptophan + Oxygen <=> L-Formylkynurenine (R00678, EC 1.13.11.11). Catalysed by tryptophan 2,3-dioxygenase: ISN74_16100.
2. L-Formylkynurenine <=> L-Kynurenine. Reaction R01959. No gene is listed for this step.
3. L-Kynurenine <=> 3-Hydroxy-L-kynurenine. L-Kynurenine + Oxygen + NADPH + H+ <=> 3-Hydroxy-L-kynurenine + NADP+ + H2O (R01960, EC 1.14.13.9). Catalysed by kynurenine 3-monooxygenase: ISN74_06535.
4. 3-Hydroxy-L-kynurenine <=> 3-Hydroxyanthranilate. 3-Hydroxy-L-kynurenine + H2O <=> 3-Hydroxyanthranilate + L-Alanine (R02668, EC 3.7.1.3). Catalysed by kynureninase: kynU (ISN74_04920).
5. 3-Hydroxyanthranilate <=> 2-Amino-3-carboxymuconate semialdehyde. 3-Hydroxyanthranilate + Oxygen <=> 2-Amino-3-carboxymuconate semialdehyde (R02665, EC 1.13.11.6). Catalysed by 3-hydroxyanthranilate 3,4-dioxygenase: ISN74_10920.
6. 2-Amino-3-carboxymuconate semialdehyde <=> Quinolinate. Quinolinate + H2O <=> 2-Amino-3-carboxymuconate semialdehyde (R04293). Non-enzymatic.
7. Quinolinate <=> Nicotinate D-ribonucleotide. Nicotinate D-ribonucleotide + Diphosphate + CO2 <=> Quinolinate + 5-Phospho-alpha-D-ribose 1-diphosphate (R03348, EC 2.4.2.19). Catalysed by nicotinate-nucleotide pyrophosphorylase (carboxylating): nadC (ISN74_03320).
8. Nicotinate D-ribonucleotide <=> Deamino-NAD+. ATP + Nicotinate D-ribonucleotide <=> Diphosphate + Deamino-NAD+ (R03005, EC 2.7.7.18). Catalysed by nicotinate-nucleotide adenylyltransferase: nadD (ISN74_04480).
9. Deamino-NAD+ <=> NAD+. ATP + Deamino-NAD+ + L-Glutamine + H2O <=> AMP + Diphosphate + NAD+ + L-Glutamate (R00257, EC 6.3.5.1). Catalysed by NAD+ synthase (glutamine-hydrolysing): ISN74_02840.

## De novo pyrimidine biosynthesis, glutamine (+ PRPP) => UMP (module M00051, partly present)
1. L-Glutamine <=> Carbamoyl phosphate. 2 ATP + L-Glutamine + HCO3- + H2O <=> 2 ADP + Orthophosphate + L-Glutamate + Carbamoyl phosphate (R00575, EC 6.3.5.5). Catalysed by carbamoyl-phosphate synthase large subunit: carB (ISN74_08870); carbamoyl-phosphate synthase small subunit: carA (ISN74_08865).
2. Carbamoyl phosphate <=> N-Carbamoyl-L-aspartate. Carbamoyl phosphate + L-Aspartate <=> Orthophosphate + N-Carbamoyl-L-aspartate (R01397, EC 2.1.3.2). Catalysed by aspartate carbamoyltransferase catalytic subunit: ISN74_03825.
3. N-Carbamoyl-L-aspartate <=> (S)-Dihydroorotate. (S)-Dihydroorotate + H2O <=> N-Carbamoyl-L-aspartate (R01993, EC 3.5.2.3). Catalysed by dihydroorotase: ISN74_04835.
4. (S)-Dihydroorotate <=> Orotate. (S)-Dihydroorotate + Quinone <=> Orotate + Hydroquinone (R01868, EC 1.3.5.2). Catalysed by dihydroorotate dehydrogenase: ISN74_12350.
5. Orotate + 5-Phospho-alpha-D-ribose 1-diphosphate <=> Orotidine 5'-phosphate. Orotidine 5'-phosphate + Diphosphate <=> Orotate + 5-Phospho-alpha-D-ribose 1-diphosphate (R01870, EC 2.4.2.10). Catalysed by orotate phosphoribosyltransferase: pyrE (ISN74_00545).
6. Orotidine 5'-phosphate <=> UMP. Orotidine 5'-phosphate <=> UMP + CO2 (R00965, EC 4.1.1.23). Catalysed by orotidine-5'-phosphate decarboxylase: pyrF (ISN74_15285).

## Tryptophan metabolism, tryptophan => kynurenine => 2-aminomuconate (module M00038, partly present)
1. L-Tryptophan <=> L-Formylkynurenine. Reaction R00678 (ISN74_16100), as in step 1 of module M00912.
2. L-Formylkynurenine <=> L-Kynurenine. Reaction R01959. No gene is listed for this step.
3. L-Kynurenine <=> 3-Hydroxy-L-kynurenine. Reaction R01960 (ISN74_06535), as in step 3 of module M00912.
4. 3-Hydroxy-L-kynurenine <=> 3-Hydroxyanthranilate. Reaction R02668 (kynU), as in step 4 of module M00912.
5. 3-Hydroxyanthranilate <=> 2-Amino-3-carboxymuconate semialdehyde. Reaction R02665 (ISN74_10920), as in step 5 of module M00912.
6. 2-Amino-3-carboxymuconate semialdehyde <=> 2-Aminomuconate semialdehyde. 2-Amino-3-carboxymuconate semialdehyde <=> 2-Aminomuconate semialdehyde + CO2 (R04323, EC 4.1.1.45). Catalysed by aminocarboxymuconate-semialdehyde decarboxylase: ISN74_04930.
7. 2-Aminomuconate semialdehyde <=> 2-Aminomuconate. 2-Aminomuconate semialdehyde + NAD+ + H2O <=> 2-Aminomuconate + H+ + NADH (R03889, EC 1.2.1.32). Catalysed by aminomuconate-semialdehyde/2-hydroxymuconate-6-semialdehyde dehydrogenase: ISN74_04660.

## Thiamine biosynthesis, prokaryotes, AIR (+ DXP/tyrosine) => TMP/TPP (module M00127, partly present)
1. Sulfur-carrier protein <=> Adenylyl-[sulfur-carrier protein]. Reaction R07459. No gene is listed for this step.
2. Adenylyl-[sulfur-carrier protein] <=> Thiocarboxy-[sulfur-carrier protein]. Reaction R07461. No gene is listed for this step.
3. New starting compound: L-Tyrosine <=> Iminoglycine. Reaction R10246. No gene is listed for this step.
4. 1-Deoxy-D-xylulose 5-phosphate + Iminoglycine + Thiocarboxy-[sulfur-carrier protein] <=> 2-[(2R,5Z)-2-Carboxy-4-methylthiazol-5(2H)-ylidene]ethyl phosphate. 1-Deoxy-D-xylulose 5-phosphate + Iminoglycine + Thiocarboxy-[sulfur-carrier protein] <=> 2-[(2R,5Z)-2-Carboxy-4-methylthiazol-5(2H)-ylidene]ethyl phosphate + Sulfur-carrier protein + 2 H2O (R10247, EC 2.8.1.10). Catalysed by thiazole synthase: ISN74_15470.
5. 2-[(2R,5Z)-2-Carboxy-4-methylthiazol-5(2H)-ylidene]ethyl phosphate <=> 2-(2-Carboxy-4-methylthiazol-5-yl)ethyl phosphate. Reaction R09977. No gene is listed for this step.
6. New starting compound: Aminoimidazole ribotide <=> 4-Amino-2-methyl-5-(phosphooxymethyl)pyrimidine. Aminoimidazole ribotide + S-Adenosyl-L-methionine <=> 4-Amino-2-methyl-5-(phosphooxymethyl)pyrimidine + 5'-Deoxyadenosine + L-Methionine + Formate + CO (R03472, EC 4.1.99.17). Catalysed by phosphomethylpyrimidine synthase: thiC (ISN74_02005).
7. 4-Amino-2-methyl-5-(phosphooxymethyl)pyrimidine <=> 4-Amino-5-hydroxymethyl-2-methylpyrimidine diphosphate. Reaction R04509 (thiD), as in step 3 of module M00899.
8. 4-Amino-5-hydroxymethyl-2-methylpyrimidine diphosphate + 2-(2-Carboxy-4-methylthiazol-5-yl)ethyl phosphate <=> Thiamin monophosphate. 4-Amino-5-hydroxymethyl-2-methylpyrimidine diphosphate + 2-(2-Carboxy-4-methylthiazol-5-yl)ethyl phosphate <=> Thiamin monophosphate + Diphosphate + CO2 (R10712, EC 2.5.1.3). Catalysed by thiamine-phosphate pyrophosphorylase: thiE.
9. Thiamin monophosphate <=> Thiamin diphosphate. ATP + Thiamin monophosphate <=> ADP + Thiamin diphosphate (R00617, EC 2.7.4.16). Catalysed by thiamine-monophosphate kinase: thiL (ISN74_15210).

## NAD biosynthesis, aspartate => quinolinate => NAD (module M00115, partly present)
1. L-Aspartate <=> Iminoaspartate. L-Aspartate + NAD+ <=> Iminoaspartate + NADH + H+ (R07410, EC 1.4.1.21). Catalysed by aspartate dehydrogenase: ISN74_17275. Alternatively: L-Aspartate + NADP+ <=> Iminoaspartate + NADPH + H+ (R07407, EC 1.4.1.21). Catalysed by aspartate dehydrogenase: ISN74_17275.
2. Iminoaspartate <=> Quinolinate. Reaction R04292. No gene is listed for this step.
3. Quinolinate <=> Nicotinate D-ribonucleotide. Reaction R03348 (nadC), as in step 7 of module M00912.
4. Nicotinate D-ribonucleotide <=> Deamino-NAD+. Reaction R03005 (nadD), as in step 8 of module M00912.
5. Deamino-NAD+ <=> NAD+. Reaction R00257 (ISN74_02840), as in step 9 of module M00912.

## Pyridoxal phosphate biosynthesis, erythrose-4P => pyridoxal-P (module M00124, partly present)
1. D-Erythrose 4-phosphate <=> 4-Phospho-D-erythronate. Reaction R01825. No gene is listed for this step.
2. 4-Phospho-D-erythronate <=> 2-Oxo-3-hydroxy-4-phosphobutanoate. Reaction R04210. No gene is listed for this step.
3. 2-Oxo-3-hydroxy-4-phosphobutanoate <=> O-Phospho-4-hydroxy-L-threonine. O-Phospho-4-hydroxy-L-threonine + 2-Oxoglutarate <=> 2-Oxo-3-hydroxy-4-phosphobutanoate + L-Glutamate (R05085, EC 2.6.1.52). Catalysed by phosphoserine aminotransferase: serC (ISN74_10705).
4. O-Phospho-4-hydroxy-L-threonine <=> 2-Amino-3-oxo-4-phosphonooxybutyrate. O-Phospho-4-hydroxy-L-threonine + NAD+ <=> 2-Amino-3-oxo-4-phosphonooxybutyrate + NADH + H+ (R05681, EC 1.1.1.262). Catalysed by 4-hydroxythreonine-4-phosphate dehydrogenase: pdxA (ISN74_02465).
5. 2-Amino-3-oxo-4-phosphonooxybutyrate <=> 3-Amino-2-oxopropyl phosphate. 2-Amino-3-oxo-4-phosphonooxybutyrate <=> 3-Amino-2-oxopropyl phosphate + CO2 (R07406, EC 1.1.1.262). Catalysed by 4-hydroxythreonine-4-phosphate dehydrogenase: pdxA.
6. 3-Amino-2-oxopropyl phosphate <=> Pyridoxine phosphate. 3-Amino-2-oxopropyl phosphate + 1-Deoxy-D-xylulose 5-phosphate <=> Pyridoxine phosphate + Orthophosphate + 2 H2O (R05838, EC 2.6.99.2). Catalysed by pyridoxine 5-phosphate synthase: ISN74_20605.
7. Pyridoxine phosphate <=> Pyridoxal phosphate. Pyridoxine phosphate + Oxygen <=> Hydrogen peroxide + Pyridoxal phosphate (R00278, EC 1.4.3.5). Catalysed by pyridoxamine 5'-phosphate oxidase: pdxH (ISN74_03785).

## C5 isoprenoid biosynthesis, mevalonate pathway (module M00095, partly present)
1. Acetyl-CoA <=> Acetoacetyl-CoA. Reaction R00238 (ISN74_00430, ISN74_05030, ISN74_10530), as in step 28 of module M00087.
2. Acetoacetyl-CoA + Acetyl-CoA <=> (S)-3-Hydroxy-3-methylglutaryl-CoA. Reaction R01978 (ISN74_01665), as in step 2 of module M00088.
3. (S)-3-Hydroxy-3-methylglutaryl-CoA <=> (R)-Mevalonate. Reaction R02082. No gene is listed for this step.
4. (R)-Mevalonate <=> (R)-5-Phosphomevalonate. Reaction R02245. No gene is listed for this step.
5. (R)-5-Phosphomevalonate <=> (R)-5-Diphosphomevalonate. ATP + (R)-5-Phosphomevalonate <=> ADP + (R)-5-Diphosphomevalonate (R03245, EC 2.7.4.2). Catalysed by phosphomevalonate kinase: ISN74_17595.
